Glycolysis/Gluconeogenesis in an organism or community that the file does not name
Subsystem of iIS312_Trypomastigote (SBRG/bigg_models_data), a genome-scale metabolic model of an organism or community that the file does not name. It holds 29 reactions and 30 genes.

1. fumaratereductase,nad,glycosome (FRDgr)
   Fumarate + H+ + NADH <=> NAD+ + Succinate  (glycosome)
   Genes: TCDM_07892

2. phosphoglyceratekinase (PGK), EC 2.7.2.3
   3-Phospho-D-glyceroyl phosphate + ADP C10H12N5O10P2 <=> 3-Phospho-D-glycerate + ATP C10H12N5O13P3  (cytosol)
   Genes: TCDM_02085 or TCDM_04469

3. phosphoglyceratemutase (PGM), EC 5.4.2.1, 5.4.2.11, 5.4.2.12
   3-Phospho-D-glycerate <=> D-Glycerate 2-phosphate  (cytosol)
   Genes: TCDM_02244 or TCDM_09487 or TCDM_05955

4. enolase (ENO), EC 4.2.1.11
   D-Glycerate 2-phosphate <=> H2O + Phosphoenolpyruvate  (cytosol)
   Genes: TCDM_02738 or TCDM_04067

5. pyruvatekinase (PYK), EC 2.7.1.40
   ADP C10H12N5O10P2 + H+ + Phosphoenolpyruvate => ATP C10H12N5O13P3 + Pyruvate  (cytosol)
   Genes: TCDM_00417

6. glycerol-3-phosphatedehydrogenase(FAD),mitochondrial (G3PDcm)
   FAD [mitochondria] + Glycerol 3-phosphate [cytosol] => Dihydroxyacetone phosphate [cytosol] + FADH2 [mitochondria]
   Genes: TCDM_01026

7. glucose-6-phosphateisomerase,glycosome (PGI3)
   g6p DASH A x <=> g6p DASH B x  (glycosome)
   Genes: TCDM_05039

8. glucose-6-phosphateisomerase,glycosome (PGI2)
   g6p DASH B x <=> D-Fructose 6-phosphate  (glycosome)
   Genes: TCDM_05039

9. glucose-6-phosphateisomerase,glycosome (PGI1)
   g6p DASH A x <=> D-Fructose 6-phosphate  (glycosome)
   Genes: TCDM_05039

10. phosphofructokinase,glycosome (PFKg)
   ATP C10H12N5O13P3 + D-Fructose 6-phosphate => ADP C10H12N5O10P2 + D-Fructose 1,6-bisphosphate + H+  (glycosome)
   Genes: TCDM_00278

11. fructosebisphosphatase,glycosomal (FBPg)
   D-Fructose 1,6-bisphosphate + H2O => D-Fructose 6-phosphate + Phosphate  (glycosome)
   Genes: TCDM_05648 Closed in the default model.

12. fructose-bisphosphatealdolase,glycosome (FBAg)
   D-Fructose 1,6-bisphosphate <=> Dihydroxyacetone phosphate + Glyceraldehyde 3-phosphate  (glycosome)
   Genes: TCDM_01107

13. triose-phosphateisomerase,glycosome (TPIg)
   Dihydroxyacetone phosphate <=> Glyceraldehyde 3-phosphate  (glycosome)
   Genes: TCDM_00802

14. glyceraldehyde-3-phosphatedehydrogenase,glycosome (GAPDg)
   Glyceraldehyde 3-phosphate + NAD+ + Phosphate <=> 3-Phospho-D-glyceroyl phosphate + H+ + NADH  (glycosome)
   Genes: TCDM_02134 or TCDM_07514 or TCDM_12034 or TCDM_13011

15. phosphoglyceratekinase (PGKg)
   3-Phospho-D-glyceroyl phosphate + ADP C10H12N5O10P2 <=> 3-Phospho-D-glycerate + ATP C10H12N5O13P3  (glycosome)
   Genes: TCDM_14526

16. glycerol-3-phosphatedehydrogenase(nad) (G3PDg)
   Dihydroxyacetone phosphate + H+ + NADH => Glycerol 3-phosphate + NAD+  (glycosome)
   Genes: TCDM_07435 Closed in the default model.

17. aldose1epimerase-likeprotein (A1Eg)
   a DASH D DASH glucose x => b DASH D DASH glucose x  (glycosome)
   Genes: TCDM_08335 Closed in the default model.

18. Glucokinase (GLUKg)
   ATP C10H12N5O13P3 + b DASH D DASH glucose x => ADP C10H12N5O10P2 + g6p DASH B x + H+  (glycosome)
   Genes: TCDM_06590

19. Pyruvate,phosphatedikinase.,glycosome (PPDKgr)
   ATP C10H12N5O13P3 + Phosphate + Pyruvate <=> AMP C10H12N5O7P + H+ + Phosphoenolpyruvate + Diphosphate  (glycosome)
   Genes: TCDM_00696

20. phosphoenolpyruvatecarboxykinase,atp (PPCKg)
   ATP C10H12N5O13P3 + Oxaloacetate <=> ADP C10H12N5O10P2 + CO2 + Phosphoenolpyruvate  (glycosome)
   Genes: TCDM_05454

21. hexokinase(D-glucose:ATP) (HEX)
   a DASH D DASH glucose c + ATP C10H12N5O13P3 => ADP C10H12N5O10P2 + g6p DASH A c + H+  (cytosol)
   Genes: TCDM_04644

22. glucose-6-phosphateisomerase,glycosome (PGI3c)
   g6p DASH A c <=> g6p DASH B c  (cytosol)
   Genes: TCDM_05039

23. glucose-6-phosphateisomerase,glycosome (G6PI2x)
   g6p DASH B c <=> D-Fructose 6-phosphate  (cytosol)
   Genes: TCDM_05039

24. glucose-6-phosphateisomerase,glycosome (PGI1c)
   g6p DASH A c <=> D-Fructose 6-phosphate  (cytosol)
   Genes: TCDM_05039

25. fructosebisphosphatase (FBP), EC 3.1.3.11
   D-Fructose 1,6-bisphosphate + H2O => D-Fructose 6-phosphate + Phosphate  (cytosol)
   Genes: TCDM_05648 Closed in the default model.

26. fumarase,glycosome (FUMg)
   Fumarate + H2O <=> mal DASH L x  (glycosome)
   Genes: TCDM_00874

27. malatedehydrogenase,peroxisomal (MDHg)
   mal DASH L x + NAD+ <=> H+ + NADH + Oxaloacetate  (glycosome)
   Genes: TCDM_04026 or TCDM_10378

28. glycerolkinase(reversible),glycosome (GLYKg)
   ATP C10H12N5O13P3 + Glycerol => ADP C10H12N5O10P2 + Glycerol 3-phosphate + H+  (glycosome)
   Genes: TCDM_00189 Closed in the default model.

29. fumarase,cytosol (FUM), EC 4.2.1.2
   Fumarate + H2O <=> mal DASH L c  (cytosol)
   Genes: TCDM_00874

Genes: TCDM_05039, TCDM_00802, TCDM_05648, TCDM_14526, TCDM_01107, TCDM_07892, TCDM_06590, TCDM_02244, TCDM_09487, TCDM_05955, TCDM_02085, TCDM_04469, TCDM_01026, TCDM_08335, TCDM_00696, TCDM_07435, TCDM_04644, TCDM_00874, TCDM_00189, TCDM_02738, TCDM_04067, TCDM_02134, TCDM_07514, TCDM_12034, TCDM_13011, TCDM_00417, TCDM_04026, TCDM_10378, TCDM_00278, TCDM_05454